One subsystem of model_Tgondii (BioSystemsUM/merlinv4_paper), a genome-scale metabolic model of Toxoplasma gondii ME49: 6 reactions and 2 genes.

1. L-Valine + 2-Oxoglutarate <=> 3-Methyl-2-oxobutanoic acid + L-Glutamate, EC 2.6.1.42, 2.6.1.6
   2-Oxoglutarate + L-Valine <=> L-Glutamate + 3-Methyl-2-oxobutanoic acid  (inside)
   Genes: TGME49_297850

2. L-Leucine + 2-Oxoglutarate <=> 4-Methyl-2-oxopentanoate + L-Glutamate, EC 2.6.1.42, 2.6.1.67, 2.6.1.6
   L-Leucine + 2-Oxoglutarate <=> L-Glutamate + 4-Methyl-2-oxopentanoate  (inside)
   Genes: TGME49_297850

3. L-Isoleucine + 2-Oxoglutarate <=> (S)-3-Methyl-2-oxopentanoic acid + L-Glutamate, EC 2.6.1.42
   L-Isoleucine + 2-Oxoglutarate <=> L-Glutamate + (S)-3-Methyl-2-oxopentanoic acid  (inside)
   Genes: TGME49_297850

4. 4-Methyl-2-oxopentanoate + CO2 <=> (2S)-2-Isopropyl-3-oxosuccinate, EC 1.1.1.85
   4-Methyl-2-oxopentanoate + CO2 <=> (2S)-2-Isopropyl-3-oxosuccinate  (inside)

5. alpha-Isopropylmalate <=> 2-Isopropylmaleate + H2O, EC 4.2.1.33
   alpha-Isopropylmalate <=> H2O + 2-Isopropylmaleate  (inside)
   Genes: TGME49_203900

6. (2R,3S)-3-Isopropylmalate <=> 2-Isopropylmaleate + H2O, EC 4.2.1.33
   (2R,3S)-3-Isopropylmalate <=> H2O + 2-Isopropylmaleate  (inside)
   Genes: TGME49_203900

Subsystem: Valine, leucine and isoleucine biosynthesis